# Cardiolipin Biosynthesis CL(22:5(4Z,7Z,10Z,13Z,16Z)/22:5(7Z,10Z,13Z,16Z,19Z)/22:5(7Z,10Z,13Z,16Z,19Z)/18:1(11Z)) (SMP0072420, PW073436)

Organism: Mus musculus
Category: Metabolic

## Steps
1. NADH + Dihydroxyacetone phosphate + Hydrogen Ion => NAD + Glycerol 3-phosphate; enzyme: Glycerol-3-phosphate dehydrogenase [NAD(+)], cytoplasmic (Gpd1)
2. Osbondoyl-CoA + Glycerol 3-phosphate => Coenzyme A + LPA(22:5(4Z,7Z,10Z,13Z,16Z)/0:0); enzyme: Glycerol-3-phosphate acyltransferase 1, mitochondrial (Gpam)
3. Clupanodonoyl-CoA + LPA(22:5(4Z,7Z,10Z,13Z,16Z)/0:0) => Coenzyme A + PA(22:5(4Z,7Z,10Z,13Z,16Z)/22:5(7Z,10Z,13Z,16Z,19Z)); enzyme: 1-acyl-sn-glycerol-3-phosphate acyltransferase epsilon (Agpat5)
4. Transport: PA(22:5(4Z,7Z,10Z,13Z,16Z)/22:5(7Z,10Z,13Z,16Z,19Z)) [Mitochondrial Outer Membrane] => PA(22:5(4Z,7Z,10Z,13Z,16Z)/22:5(7Z,10Z,13Z,16Z,19Z)) [Mitochondrial Inner Membrane]
5. Cytidine triphosphate + PA(22:5(4Z,7Z,10Z,13Z,16Z)/22:5(7Z,10Z,13Z,16Z,19Z)) => Pyrophosphate + CDP-DG(22:5(4Z,7Z,10Z,13Z,16Z)/22:5(7Z,10Z,13Z,16Z,19Z)); enzyme: Phosphatidate cytidylyltransferase 2 (Cds2); EC 2.7.7.41
6. CDP-DG(22:5(4Z,7Z,10Z,13Z,16Z)/22:5(7Z,10Z,13Z,16Z,19Z)) + Glycerol 3-phosphate => Cytidine monophosphate + PGP(22:5(4Z,7Z,10Z,13Z,16Z)/22:5(7Z,10Z,13Z,16Z,19Z)); enzyme: CDP-diacylglycerol--glycerol-3-phosphate 3-phosphatidyltransferase, mitochondrial (Pgs1); EC 2.7.8.5
7. Water + PGP(22:5(4Z,7Z,10Z,13Z,16Z)/22:5(7Z,10Z,13Z,16Z,19Z)) => Phosphate + PG(22:5(4Z,7Z,10Z,13Z,16Z)/22:5(7Z,10Z,13Z,16Z,19Z)); enzyme: Phosphatidylglycerophosphatase and protein-tyrosine phosphatase 1 (Ptpmt1)
8. CDP-DG(22:5(7Z,10Z,13Z,16Z,19Z)/18:1(11Z)) + PG(22:5(4Z,7Z,10Z,13Z,16Z)/22:5(7Z,10Z,13Z,16Z,19Z)) => Cytidine monophosphate + CL(22:5(4Z,7Z,10Z,13Z,16Z)/22:5(7Z,10Z,13Z,16Z,19Z)/22:5(7Z,10Z,13Z,16Z,19Z)/18:1(11Z)); enzyme: Cardiolipin synthase (CMP-forming) (Crls1)

## Linked pathways
Glycolysis via Dihydroxyacetone phosphate

## Proteins
Glycerol-3-phosphate acyltransferase 1, mitochondrial (Gpam, Q61586); Phosphatidylglycerophosphatase and protein-tyrosine phosphatase 1 (Ptpmt1, Q66GT5); CDP-diacylglycerol--glycerol-3-phosphate 3-phosphatidyltransferase, mitochondrial (Pgs1, Q8BHF7); Phosphatidate cytidylyltransferase 2 (Cds2, Q99L43); 1-acyl-sn-glycerol-3-phosphate acyltransferase epsilon (Agpat5, Q9D1E8); Cardiolipin synthase (CMP-forming) (Crls1, Q80ZM8); Glycerol-3-phosphate dehydrogenase [NAD(+)], cytoplasmic (Gpd1, P13707)

## Metabolites
CDP-DG(22:5(4Z,7Z,10Z,13Z,16Z)/22:5(7Z,10Z,13Z,16Z,19Z)); CDP-DG(22:5(7Z,10Z,13Z,16Z,19Z)/18:1(11Z)); CL(22:5(4Z,7Z,10Z,13Z,16Z)/22:5(7Z,10Z,13Z,16Z,19Z)/22:5(7Z,10Z,13Z,16Z,19Z)/18:1(11Z)); Clupanodonoyl-CoA; Coenzyme A; Cytidine monophosphate; Cytidine triphosphate; Dihydroxyacetone phosphate; Glycerol 3-phosphate; Hydrogen Ion; LPA(22:5(4Z,7Z,10Z,13Z,16Z)/0:0); NAD; NADH; Osbondoyl-CoA; PA(22:5(4Z,7Z,10Z,13Z,16Z)/22:5(7Z,10Z,13Z,16Z,19Z)); PG(22:5(4Z,7Z,10Z,13Z,16Z)/22:5(7Z,10Z,13Z,16Z,19Z)); PGP(22:5(4Z,7Z,10Z,13Z,16Z)/22:5(7Z,10Z,13Z,16Z,19Z)); Phosphate; Pyrophosphate; Water

## Summary
Cardiolipin (CL) is an important component of the inner mitochondrial membrane where it constitutes about 20% of the total lipid composition. It is essential for the optimal function of numerous enzymes that are involved in mitochondrial energy metabolism (Wikipedia). Cardiolipin biosynthesis occurs mainly in the mitochondria, but there also exists an alternative synthesis route for CDP-diacylglycerol that takes place in the endoplasmic reticulum. This second route may supplement this pathway. All membrane-localized enzymes are coloured dark green in the image. First, dihydroxyacetone phosphate (or glycerone phosphate) from glycolysis is used by the cytosolic enzyme glycerol-3-phosphate dehydrogenase [NAD(+)] to synthesize sn-glycerol 3-phosphate. Second, the mitochondrial outer membrane enzyme glycerol-3-phosphate acyltransferase esterifies an acyl-group to the sn-1 position of sn-glycerol 3-phosphate to form 1-acyl-sn-glycerol 3-phosphate (lysophosphatidic acid or LPA). Third, the enzyme 1-acyl-sn-glycerol-3-phosphate acyltransferase converts LPA into phosphatidic acid (PA or 1,2-diacyl-sn-glycerol 3-phosphate) by esterifying an acyl-group to the sn-2 position of the glycerol backbone. PA is then transferred to the inner mitochondrial membrane to continue cardiolipin synthesis. Fourth, magnesium-dependent phosphatidate cytidylyltransferase catalyzes the conversion of PA into CDP-diacylglycerol. Fifth, CDP-diacylglycerol--glycerol-3-phosphate 3-phosphatidyltransferase synthesizes phosphatidylglycerophosphate (PGP). Sixth, phosphatidylglycerophosphatase and protein-tyrosine phosphatase dephosphorylates PGP to form phosphatidylglycerol (PG). Last, cardiolipin synthase catalyzes the synthesis of cardiolipin by transferring a phosphatidyl group from a second CDP-diacylglycerol to PG. It requires a divalent metal cation cofactor.